Arginine and proline metabolism in Pseudomonas putida KT2440
Subsystem of Published model iJN746, a genome-scale metabolic model of Pseudomonas putida KT2440. It holds 29 reactions and 33 genes.
The model file names no subsystems; reactions are grouped by the subsystem or pathway that their identifiers have in BiGG, VMH, KEGG or MetaCyc, so a group may be only a fragment of its pathway.

1. acetylornithine deacetylase (ACODA), EC 3.5.1.14, 3.5.1.16
   N2-Acetyl-L-ornithine + H2O => Acetate + Ornithine  (cytosol)
   Genes: PP_5186

2. ornithine carbamoyltransferase (OCBT), EC 2.1.3.3
   Carbamoyl phosphate + Ornithine <=> L-Citrulline + H+ + Phosphate  (cytosol)
   Genes: PP_1000 or PP_1079

3. argininosuccinate synthase (ARGSS), EC 6.3.4.5
   L-Aspartate + ATP + L-Citrulline => AMP + N(omega)-(L-Arginino)succinate + H+ + Diphosphate  (cytosol)
   Genes: PP_1088

4. argininosuccinate lyase (ARGSL), EC 4.3.2.1
   N(omega)-(L-Arginino)succinate <=> L-Arginine + Fumarate  (cytosol)
   Genes: PP_0184

5. arginine decarboxylase (ARGDC), EC 4.1.1.19
   L-Arginine + H+ => Agmatine + CO2  (cytosol)
   Genes: PP_0567

6. agmatinase (AGMT), EC 3.5.3.11
   Agmatine + H2O => Putrescine + Urea  (cytosol)
   Genes: PP_2196

7. spermidine synthase (SPMS), EC 2.5.1.16
   S-Adenosylmethioninamine + Putrescine => 5-Methylthioadenosine + H+ + Spermidine  (cytosol)

8. L-Arginine pyruvate transaminase (ARUH), EC 2.6.1.84
   L-Arginine + Pyruvate <=> L-Alanine + 2-Oxoarginine  (cytosol)
   Genes: PP_3721

9. Oxoarginine decarboxylase (OARGDC), EC 4.1.1.75
   H+ + 2-Oxoarginine => CO2 + 4-Guanidinobutanal  (cytosol)
   Genes: PP_1394

10. 4-Guanidinobutanoate (GDBTALDH), EC 1.2.1.54
   4-Guanidinobutanal + H2O + NAD+ => 4-Guanidinobutanoate + 2 H+ + NADH  (cytosol)
   Genes: PP_5278

11. 4-guanidinobutanoate amidinohydrolase (GUDBUTNAH), EC 3.5.3.7
   4-Guanidinobutanoate + H2O => 4-Aminobutanoate + Urea  (cytosol)
   Genes: PP_4523

12. Arginine succinyltransferase (AST), EC 2.3.1.109
   L-Arginine + Succinyl-CoA => CoA + H+ + N2-Succinyl-L-arginine  (cytosol)
   Genes: PP_4479 and PP_4480

13. Succinylarginine dihydrolase (SADH), EC 3.5.3.23
   2 H2O + 2 H+ + N2-Succinyl-L-arginine => CO2 + 2 Ammonium + N2-Succinyl-L-ornithine  (cytosol)
   Genes: PP_4477

14. Succinylornithine transaminase (SOTA), EC 2.6.1.81
   2-Oxoglutarate + N2-Succinyl-L-ornithine => L-Glutamate + N2-Succinyl-L-glutamate 5-semialdehyde  (cytosol)
   Genes: PP_4481

15. N-acetylglutamate synthase (ACGS), EC 2.3.1.1
   Acetyl-CoA + L-Glutamate => N-Acetyl-L-glutamate + CoA + H+  (cytosol)
   Genes: PP_5185 or PP_1346

16. acetylglutamate kinase (ACGK), EC 2.7.2.8
   N-Acetyl-L-glutamate + ATP => N-Acetyl-L-glutamyl 5-phosphate + ADP  (cytosol)
   Genes: PP_5289

17. N-acetyl-g-glutamyl-phosphate reductase (AGPR), EC 1.2.1.38
   N-Acetyl-L-glutamate 5-semialdehyde + NADP+ + Phosphate <=> N-Acetyl-L-glutamyl 5-phosphate + H+ + NADPH  (cytosol)
   Genes: PP_3633

18. acetylornithine transaminase (ACOTA), EC 2.6.1.11
   N2-Acetyl-L-ornithine + 2-Oxoglutarate <=> N-Acetyl-L-glutamate 5-semialdehyde + L-Glutamate  (cytosol)
   Genes: PP_4481

19. glutamate 5-kinase (GLU5K), EC 2.7.2.11
   ATP + L-Glutamate => ADP + L-Glutamate 5-phosphate  (cytosol)
   Genes: PP_0691

20. glutamate-5-semialdehyde dehydrogenase (G5SD), EC 1.2.1.41
   L-Glutamate 5-phosphate + H+ + NADPH => L-Glutamate 5-semialdehyde + NADP+ + Phosphate  (cytosol)
   Genes: PP_4811

21. 2-keto-4-methylthiobutyrate transamination (UNK3), EC 2.6.1.5, 2.6.1.57
   2-keto-4-methylthiobutyrate + L-Glutamate => 2-Oxoglutarate + L-Methionine  (cytosol)
   Genes: PP_3590 or PP_1972

22. Succinylglutamic semialdehyde dehydrogenase (SGSAD), EC 1.2.1.71
   H2O + NAD+ + N2-Succinyl-L-glutamate 5-semialdehyde => 2 H+ + NADH + N2-Succinyl-L-glutamate  (cytosol)
   Genes: PP_4478

23. Succinylglutamate desuccinylase (SGDS), EC 3.5.1.96
   H2O + N2-Succinyl-L-glutamate => L-Glutamate + Succinate  (cytosol)
   Genes: PP_4475

24. ornithine cyclodeaminase (ORNCD), EC 4.3.1.12
   Ornithine => Ammonium + L-Proline  (cytosol)
   Genes: PP_3190 or PP_4431 or PP_3533

25. Proline dehydrogenase (PROD2), EC 1.5.-.-, 1.5.99.8
   FAD + L-Proline => 1-Pyrroline-5-carboxylate + FADH2 + H+  (cytosol)
   Genes: PP_4947

26. 1-pyrroline-5-carboxylate dehydrogenase (P5CD), EC 1.2.1.88, 1.5.1.12
   1-Pyrroline-5-carboxylate + 2 H2O + NAD+ => L-Glutamate + H+ + NADH  (cytosol)
   Genes: PP_4947

27. pyrroline-5-carboxylate reductase (P5CR), EC 1.5.1.2
   1-Pyrroline-5-carboxylate + 2 H+ + NADPH => NADP+ + L-Proline  (cytosol)
   Genes: PP_5095

28. Ornithine Decarboxylase (ORNDC), EC 4.1.1.17
   H+ + Ornithine => CO2 + Putrescine  (cytosol)
   Genes: PP_0864

29. carbamoyl-phosphate synthase (glutamine-hydrolysing) (CBPS), EC 6.3.5.5
   2 ATP + L-Glutamine + H2O + Bicarbonate => 2 ADP + Carbamoyl phosphate + L-Glutamate + 2 H+ + Phosphate  (cytosol)
   Genes: PP_4724 and PP_4723

Genes: PP_5289, PP_5185, PP_1346, PP_5186, PP_4481, PP_2196, PP_3633, PP_0567, PP_0184, PP_1088, PP_3721, PP_4479, PP_4480, PP_4724, PP_4723, PP_4811, PP_5278, PP_0691, PP_4523, PP_1394, PP_1000, PP_1079, PP_3190, PP_4431, PP_3533, PP_0864, PP_4947, PP_5095, PP_4477, PP_4475, PP_4478, PP_3590, PP_1972